C5-Branched dibasic acid metabolism in Propionibacterium acnes (strain SK137)
Subsystem of Path2Models BMID000000141751, a genome-scale metabolic model of Propionibacterium acnes (strain SK137). It holds 6 reactions and 9 genes.
The model assigns no subsystems; reactions are grouped by the KEGG pathway of their KEGG reaction, so a group may be only a fragment of its pathway. Arrows are two-way because the pipeline did not curate directions.

1. R03898, EC 4.2.1.35
   H2O + citraconate(2-) <=> D-erythro-3-methylmalate(2-)  (intracellular)
   Genes: HMPREF0675_4407 or HMPREF0675_4408 or HMPREF0675_4409

2. (2R,3S)-3-methylmalate:NAD+ oxidoreductase, EC 1.1.1.85, 1.1.1.n5
   NADH(2-) + CO(2) + 2-oxobutanoate <=> D-erythro-3-methylmalate(2-) + NAD(+)  (intracellular)
   Genes: HMPREF0675_4418

3. (R)-2-Methylmalate hydro-lyase, EC 4.2.1.35
   H2O + citraconate(2-) <=> D-citramalate(2-)  (intracellular)
   Genes: HMPREF0675_4407 or HMPREF0675_4408 or HMPREF0675_4409

4. pyruvate:pyruvate acetaldehydetransferase (decarboxylating), EC 2.2.1.6, 4.1.3.18
   H(+) + 2 pyruvate <=> CO(2) + 2-acetyllactate  (intracellular)
   Genes: HMPREF0675_4421 or MetaCyc_GHRZ_1523_MONOMER

5. Itaconate:CoA ligase (ADP-forming), EC 6.2.1.5
   CoA + itaconate(2-) + ATP <=> itaconyl-CoA(5-) + ADP + phosphate  (intracellular)
   Genes: HMPREF0675_4809 or HMPREF0675_4811

6. L-threo-3-Methylaspartate carboxy-aminomethylmutase, EC 5.4.99.1
   L-glutamate <=> threo-3-methyl-L-aspartate(1-)  (intracellular)
   Genes: MetaCyc_GHRZ_2336_MONOMER

Genes: HMPREF0675_4407, HMPREF0675_4408, HMPREF0675_4409, HMPREF0675_4418, HMPREF0675_4421, MetaCyc_GHRZ_1523_MONOMER, HMPREF0675_4809, HMPREF0675_4811, MetaCyc_GHRZ_2336_MONOMER